SRR9205770.asm1 (Gibbons-Lab/2021_microbiome_course_data): Cell Envelope Biosynthesis
Organism: an organism or community that the file does not name
44 reactions and 29 genes.
The model file names no subsystems; reactions are grouped by the subsystem or pathway that their identifiers have in BiGG, VMH, KEGG or MetaCyc, so a group may be only a fragment of its pathway.

1. 3-hydroxyacyl-[acyl-carrier-protein] dehydratase (n-C8:0) (3HAD80), EC 2.3.1.-, 2.3.1.85, 2.3.1.86, 4.2.1.58, 4.2.1.59, 4.2.1.61
   (R)-3-Hydroxyoctanoyl-[acyl-carrier protein] → H2O + Trans-Oct-2-enoyl-[acyl-carrier protein]  (cytosol)
   Genes: k141_83_88

2. Enoyl-[acyl-carrier-protein] reductase (NADH) (n-C8:0) (EAR80x), EC 2.3.1.-
   H+ + NADH + Trans-Oct-2-enoyl-[acyl-carrier protein] → NAD+ + Octanoyl-ACP (n-C8:0ACP)  (cytosol)
   Genes: k141_92_2

3. Fatty-acyl-ACP hydrolase (FA80ACPHi), EC 3.1.2.21
   H2O + Octanoyl-ACP (n-C8:0ACP) → Acyl carrier protein + H+ + Octanoate (n-C8:0)  (cytosol)

4. Acyl-[acyl-carrier-protein] synthetase  (n-C14:1) (AACPS2), EC 6.2.1.20
   Acyl carrier protein + ATP + Tetradecenoate (n-C14:1) → AMP + Diphosphate + Cis-tetradec-7-enoyl-[acyl-carrier protein] (n-C14:1)  (cytosol)
   Genes: k141_105_159 or k141_67_295 or (k141_67_295 and k141_75_88)

5. Acyl-[acyl-carrier-protein] synthetase  (n-C16:1) (AACPS4)
   Acyl carrier protein + ATP + Hexadecenoate (n-C16:1) → AMP + Cis-hexadec-9-enoyl-[acyl-carrier protein] (n-C16:1) + Diphosphate  (cytosol)
   Genes: k141_105_159 or k141_67_295 or (k141_67_295 and k141_75_88)

6. Acyl-[acyl-carrier-protein] synthetase  (n-C12:0) (AACPS7), EC 6.2.1.
   Acyl carrier protein + ATP + Dodecanoate (n-C12:0) → AMP + Dodecanoyl-ACP (n-C12:0ACP) + Diphosphate  (cytosol)
   Genes: k141_105_159 or k141_67_295 or (k141_67_295 and k141_75_88)

7. Acyl-[acyl-carrier-protein] synthetase  (n-C8:0) (AACPS9), EC 6.2.1.
   Acyl carrier protein + ATP + Octanoate (n-C8:0) → AMP + Octanoyl-ACP (n-C8:0ACP) + Diphosphate  (cytosol)
   Genes: k141_105_159 or k141_67_295 or (k141_67_295 and k141_75_88)

8. D-alanine-D-alanine ligase (reversible) (ALAALAr), EC 6.3.2.4
   2 D-Alanine + ATP ⇌ ADP + D-Alanyl-D-alanine + H+ + Phosphate  (cytosol)
   Genes: k141_50_93

9. UDP-N-acetylmuramoyl-L-alanyl-D-glutamyl-meso-2,6-diaminopimeloyl-D-alanyl-D-alanine synthetase (UGMDDS), EC 6.3.2.10
   D-Alanyl-D-alanine + ATP + UDP-N-acetylmuramoyl-L-alanyl-D-gamma-glutamyl-meso-2,6-diaminopimelate → ADP + H+ + Phosphate + UDP-N-acetylmuramoyl-L-alanyl-D-glutamyl-meso-2,6-diaminopimeloyl-D-alanyl-D-alanine  (cytosol)
   Genes: k141_50_56

10. Phospho-N-acetylmuramoyl-pentapeptide-transferase (meso-2,6-diaminopimelate) (PAPPT3), EC 2.7.8.13
   Undecaprenyl phosphate + UDP-N-acetylmuramoyl-L-alanyl-D-glutamyl-meso-2,6-diaminopimeloyl-D-alanyl-D-alanine → Undecaprenyl-diphospho-N-acetylmuramoyl-L-alanyl-D-glutamyl-meso-2,6-diaminopimeloyl-D-alanyl-D-alanine + UMP  (cytosol)
   Genes: k141_67_403

11. UDP-N-acetylglucosamine-N-acetylmuramyl-(pentapeptide)pyrophosphoryl-undecaprenol N-acetylglucosamine transferase (UAGPT3), EC 2.4.1.227
   UDP-N-acetyl-D-glucosamine + Undecaprenyl-diphospho-N-acetylmuramoyl-L-alanyl-D-glutamyl-meso-2,6-diaminopimeloyl-D-alanyl-D-alanine → H+ + Undecaprenyl-diphospho-N-acetylmuramoyl-(N-acetylglucosamine)-L-ala-D-glu-meso-2,6-diaminopimeloyl-D-ala-D-ala + UDP  (cytosol)
   Genes: k141_67_400

12. Fatty-acid-CoA ligase (decanoate transport via vectoral Co-A coupling) (FACOAL100t2pp)
   ATP [cytosol] + CoA [cytosol] + Decanoate (n-C10:0) [periplasm] + H+ [periplasm] → AMP [cytosol] + Decanoyl-CoA (n-C10:0CoA) [cytosol] + H+ [cytosol] + Diphosphate [cytosol]
   Genes: k141_105_159 or k141_114_145 or k141_50_155 or k141_74_12

13. Fatty-acid-CoA thioesterase (decanoate) (FACOAE100), EC 3.1.2.2
   Decanoyl-CoA (n-C10:0CoA) + H2O → CoA + Decanoate (n-C10:0) + H+  (cytosol)

14. Fatty-acid-CoA ligase (dodecanoate transport via vectoral Co-A coupling) (FACOAL120t2pp)
   ATP [cytosol] + CoA [cytosol] + Dodecanoate (n-C12:0) [periplasm] + H+ [periplasm] → AMP [cytosol] + Dodecanoyl-CoA (n-C12:0CoA) [cytosol] + H+ [cytosol] + Diphosphate [cytosol]
   Genes: k141_105_159 or k141_114_145 or k141_50_155 or k141_74_12

15. Fatty-acid-CoA thioesterase (dodecanoate) (FACOAE120), EC 3.1.2.2
   Dodecanoyl-CoA (n-C12:0CoA) + H2O → CoA + Dodecanoate (n-C12:0) + H+  (cytosol)

16. Fatty-acid-CoA ligase (tetradecanoate transport via vectoral Co-A coupling) (FACOAL140t2pp)
   ATP [cytosol] + CoA [cytosol] + H+ [periplasm] + Tetradecanoate (n-C14:0) [periplasm] → AMP [cytosol] + H+ [cytosol] + Diphosphate [cytosol] + Tetradecanoyl-CoA (n-C14:0CoA) [cytosol]
   Genes: k141_105_159 or k141_114_145 or k141_50_155 or k141_74_12

17. Fatty-acid-CoA thioesterase (tetradecanoate) (FACOAE140), EC 3.1.2.2
   H2O + Tetradecanoyl-CoA (n-C14:0CoA) → CoA + H+ + Tetradecanoate (n-C14:0)  (cytosol)

18. Fatty-acid-CoA ligase (tetradecenoate transport via vectoral Co-A coupling) (FACOAL141t2pp)
   ATP [cytosol] + CoA [cytosol] + H+ [periplasm] + Tetradecenoate (n-C14:1) [periplasm] → AMP [cytosol] + H+ [cytosol] + Diphosphate [cytosol] + Tetradecenoyl-CoA (n-C14:1CoA) [cytosol]
   Genes: k141_105_159 or k141_114_145 or k141_50_155 or k141_74_12

19. Fatty-acid-CoA thioesterase (tetradecenoate) (FACOAE141)
   H2O + Tetradecenoyl-CoA (n-C14:1CoA) → CoA + H+ + Tetradecenoate (n-C14:1)  (cytosol)

20. Fatty-acid-CoA ligase (hexadecanoate transport via vectoral Co-A coupling) (FACOAL160t2pp)
   ATP [cytosol] + CoA [cytosol] + H+ [periplasm] + Hexadecanoate (n-C16:0) [periplasm] → AMP [cytosol] + H+ [cytosol] + Palmitoyl-CoA (n-C16:0CoA) [cytosol] + Diphosphate [cytosol]
   Genes: k141_105_159 or k141_114_145 or k141_50_155 or k141_74_12

21. Fatty-acid-CoA thioesterase (hexadecanoate) (FACOAE160), EC 3.1.2.2, 3.1.2.22
   H2O + Palmitoyl-CoA (n-C16:0CoA) → CoA + H+ + Hexadecanoate (n-C16:0)  (cytosol)

22. Fatty-acid-CoA ligase (hexadecenoate transport via vectoral Co-A coupling) (FACOAL161t2pp)
   ATP [cytosol] + CoA [cytosol] + H+ [periplasm] + Hexadecenoate (n-C16:1) [periplasm] → AMP [cytosol] + H+ [cytosol] + Hexadecenoyl-CoA (n-C16:1CoA) [cytosol] + Diphosphate [cytosol]
   Genes: k141_105_159 or k141_114_145 or k141_50_155 or k141_74_12

23. Fatty-acid-CoA thioesterase (hexadecenoate) (FACOAE161)
   H2O + Hexadecenoyl-CoA (n-C16:1CoA) → CoA + H+ + Hexadecenoate (n-C16:1)  (cytosol)

24. Fatty-acid-CoA ligase (octadecanoate transport via vectoral Co-A coupling) (FACOAL180t2pp)
   ATP [cytosol] + CoA [cytosol] + H+ [periplasm] + Octadecanoate (n-C18:0) [periplasm] → AMP [cytosol] + H+ [cytosol] + Diphosphate [cytosol] + Stearoyl-CoA (n-C18:0CoA) [cytosol]
   Genes: k141_105_159 or k141_114_145 or k141_50_155 or k141_74_12

25. Fatty-acid-CoA ligase (octadecenoate transport via vectoral Co-A coupling) (FACOAL181t2pp)
   ATP [cytosol] + CoA [cytosol] + H+ [periplasm] + Octadecenoate (n-C18:1) [periplasm] → AMP [cytosol] + H+ [cytosol] + Octadecenoyl-CoA (n-C18:1CoA) [cytosol] + Diphosphate [cytosol]
   Genes: k141_105_159 or k141_114_145 or k141_50_155 or k141_74_12

26. Fatty-acid-CoA thioesterase (octadecenoate) (FACOAE181)
   H2O + Octadecenoyl-CoA (n-C18:1CoA) → CoA + H+ + Octadecenoate (n-C18:1)  (cytosol)

27. Fatty-acid-CoA ligase (hexanoate transport via vectoral Co-A coupling) (FACOAL60t2pp)
   ATP [cytosol] + CoA [cytosol] + H+ [periplasm] + Hexanoate (n-C6:0) [periplasm] → AMP [cytosol] + H+ [cytosol] + Hexanoyl-CoA (n-C6:0CoA) [cytosol] + Diphosphate [cytosol]
   Genes: k141_105_159 or k141_114_145 or k141_50_155 or k141_74_12

28. Fatty-acid-CoA thioesterase (hexanoate) (FACOAE60)
   H2O + Hexanoyl-CoA (n-C6:0CoA) → CoA + H+ + Hexanoate (n-C6:0)  (cytosol)

29. Fatty-acid-CoA ligase (octanoate transport via vectoral Co-A coupling) (FACOAL80t2pp)
   ATP [cytosol] + CoA [cytosol] + H+ [periplasm] + Octanoate (n-C8:0) [periplasm] → AMP [cytosol] + H+ [cytosol] + Octanoyl-CoA (n-C8:0CoA) [cytosol] + Diphosphate [cytosol]
   Genes: k141_105_159 or k141_114_145 or k141_50_155 or k141_74_12

30. Glucosamine-1-phosphate N-acetyltransferase (G1PACT), EC 2.3.1.157, 2.3.1.4
   Acetyl-CoA + D-Glucosamine 1-phosphate → N-Acetyl-D-glucosamine 1-phosphate + CoA + H+  (cytosol)
   Genes: k141_92_68

31. UDP-N-acetylglucosamine diphosphorylase (UAGDP), EC 2.7.7.23
   N-Acetyl-D-glucosamine 1-phosphate + H+ + UTP → Diphosphate + UDP-N-acetyl-D-glucosamine  (cytosol)
   Genes: k141_92_68

32. UDP-N-acetylglucosamine 1-carboxyvinyltransferase (UAGCVT), EC 2.5.1.7
   Phosphoenolpyruvate + UDP-N-acetyl-D-glucosamine → Phosphate + UDP-N-acetyl-3-O-(1-carboxyvinyl)-D-glucosamine  (cytosol)
   Genes: k141_110_30

33. UDP-N-acetylenolpyruvoylglucosamine reductase (UAPGR), EC 1.3.1.98
   H+ + NADPH + UDP-N-acetyl-3-O-(1-carboxyvinyl)-D-glucosamine → NADP+ + UDP-N-acetylmuramate  (cytosol)
   Genes: k141_44_77

34. UDP-N-acetylmuramoyl-L-alanine synthetase (UAMAS), EC 6.3.2.8
   L-Alanine + ATP + UDP-N-acetylmuramate → ADP + H+ + Phosphate + UDP-N-acetylmuramoyl-L-alanine  (cytosol)
   Genes: k141_67_399 or k141_67_402

35. UDP-N-acetylmuramoyl-L-alanyl-D-glutamate synthetase (UAMAGS), EC 6.3.2.9
   ATP + D-Glutamate + UDP-N-acetylmuramoyl-L-alanine → ADP + H+ + Phosphate + UDP-N-acetylmuramoyl-L-alanyl-D-glutamate  (cytosol)
   Genes: k141_67_402

36. UDP-N-acetylmuramoyl-L-alanyl-D-glutamyl-meso-2,6-diaminopimelate synthetase (UAAGDS), EC 6.3.2.13
   Meso-2,6-Diaminoheptanedioate + ATP + UDP-N-acetylmuramoyl-L-alanyl-D-glutamate → ADP + H+ + Phosphate + UDP-N-acetylmuramoyl-L-alanyl-D-gamma-glutamyl-meso-2,6-diaminopimelate  (cytosol)
   Genes: k141_67_404

37. UTP-glucose-1-phosphate uridylyltransferase (irreversible) (GALUi), EC 2.7.7.64, 2.7.7.9
   D-Glucose 1-phosphate + H+ + UTP → Diphosphate + UDPglucose  (cytosol)
   Genes: k141_110_48 or k141_92_68

38. Glutamine-fructose-6-phosphate transaminase (GF6PTA), EC 2.6.1.16
   D-Fructose 6-phosphate + L-Glutamine → D-Glucosamine 6-phosphate + L-Glutamate  (cytosol)
   Genes: k141_107_167

39. Phosphoglucosamine mutase (PGAMT), EC 5.4.2.10
   D-Glucosamine 1-phosphate ⇌ D-Glucosamine 6-phosphate  (cytosol)
   Genes: k141_17_100 or k141_99_5

40. Glutamate racemase (GLUR), EC 5.1.1.3
   D-Glutamate ⇌ L-Glutamate  (cytosol)
   Genes: k141_50_103

41. Mannose-1-phosphate guanylyltransferase (GDP) (MAN1PT2), EC 2.7.7.22
   GDP + H+ + D-Mannose 1-phosphate → GDP-D-mannose + Phosphate  (cytosol)
   Genes: k141_38_25 or k141_74_11 or k141_92_68

42. Myo-inositol 1-phosphatase (MI1PP), EC 3.1.3.25
   H2O + 1D-myo-Inositol 1-phosphate → Myo-Inositol + Phosphate  (cytosol)
   Genes: k141_41_67 or k141_44_51

43. Undecaprenyl-diphosphatase (UDCPDP)
   H2O + Undecaprenyl diphosphate → H+ + Phosphate + Undecaprenyl phosphate  (cytosol)
   Genes: k141_67_162 or k141_94_23

44. Undecaprenyl-diphosphatase (periplasm) (UDCPDPex)
   H2O + Undecaprenyl diphosphate → H+ + Phosphate + Undecaprenyl phosphate  (extracellular space)
   Genes: k141_67_162